AGORA2 Escherichia coli P0298942 4: Cholesterol metabolism
Organism: Escherichia coli P0298942 4
4 reactions and 3 genes.

1. Dimethylallyltranstransferase (DMATT), EC 2.5.1.1
   Dimethylallyl diphosphate + Isopentenyl diphosphate → Geranyl diphosphate + Diphosphate  (cytosol)
   Genes: ECP02989424_RS03950 and ECP02989424_RS19860 and unknown genes

2. Geranyltranstransferase (GRTT), EC 2.5.1.10
   Geranyl diphosphate + Isopentenyl diphosphate → Farnesyl diphosphate + Diphosphate  (cytosol)
   Genes: ECP02989424_RS03950 and ECP02989424_RS19860 and unknown genes

3. Farnesyltranstransferase (FRTT), EC 2.5.1.29
   Farnesyl diphosphate + Isopentenyl diphosphate → 2-trans,6-trans,10-trans-geranylgeranyl diphosphate(3-) + Diphosphate  (cytosol)
   Genes: ECP02989424_RS19860

4. Farnesyltranstransferase (Trans, Trans, Cis-Geranylgeranyl Diphosphate-Generating) (FT), EC 2.5.1.-
   Farnesyl diphosphate + Isopentenyl diphosphate → Diphosphate + trans,trans,cis-Geranylgeranyl diphosphate  (cytosol)
   Genes: ECP02989424_RS02705

Genes: ECP02989424_RS03950, ECP02989424_RS19860, ECP02989424_RS02705